IMPSYN-HIGH-HCO3 in an organism or community that the file does not name
Subsystem of Andres (Talon-Jost/SynCom), a genome-scale metabolic model of an organism or community that the file does not name. It holds 6 reactions and 5 genes.

- Adenylosuccinate <=> AMP + Fumarate in the cytosol. N6-(1,2-dicarboxyethyl)AMP AMP-lyase (fumarate-forming) (EC 4.3.2.2), encoded by gnl_DSMZ_unitig_0_quiver_consensus_4518413_4519780.
- SAICAR <=> H+ + Fumarate + AICAR in the cytosol. 1-(5'-Phosphoribosyl)-5-amino-4-(N-succinocarboxamide)-imidazole AMP-lyase (EC 4.3.2.2), encoded by gnl_DSMZ_unitig_0_quiver_consensus_4518413_4519780.
- 10-Formyltetrahydrofolate + AICAR <=> Tetrahydrofolate + FAICAR in the cytosol. 10-Formyltetrahydrofolate:5'-phosphoribosyl-5-amino-4-imidazolecarboxamide formyltransferase (EC 2.1.2.3), encoded by gnl_DSMZ_unitig_0_quiver_consensus_756610_755006.
- H2O + IMP <=> FAICAR in the cytosol. IMP 1,2-hydrolase (decyclizing) (EC 3.5.4.10), encoded by gnl_DSMZ_unitig_0_quiver_consensus_756586_755006.
- ATP + H2CO3 + AIR => Phosphate + H+ + ADP + 5'-Phosphoribosyl-4-carboxy-5-aminoimidazole in the cytosol. NCAIR synthetase and NCAIR mutase (EC 6.3.4.18), encoded by gnl_DSMZ_unitig_0_quiver_consensus_6946576_6945503.
- ATP + L-Aspartate + 5'-Phosphoribosyl-4-carboxy-5-aminoimidazole => Phosphate + H+ + ADP + SAICAR in the cytosol. 1-(5-Phosphoribosyl)-5-amino-4-carboxyimidazole:L-aspartate ligase (ADP-forming) (EC 6.3.2.6), encoded by gnl_DSMZ_unitig_0_quiver_consensus_1646139_1646843.